A KEGG organism pathway
Organism: Dyadobacter fermentans (Prokaryotes > Bacteria > Bacteroidota > Dyadobacter) (part 1 of 2)
Derived from the reference map by orthology, which does not show that the pathway is active here.

## Reaction sequence 1
1) beta-D-Glucose 6-phosphate <=> D-Glucono-1,5-lactone 6-phosphate. beta-D-Glucose 6-phosphate + NADP+ <=> D-Glucono-1,5-lactone 6-phosphate + NADPH + H+ (R02736, EC 1.1.1.363, 1.1.1.49). Catalysed by glucose-6-phosphate 1-dehydrogenase: Dfer_5182. Alternatively: beta-D-Glucose 6-phosphate + NAD+ <=> D-Glucono-1,5-lactone 6-phosphate + NADH + H+ (R10907, EC 1.1.1.363). Catalysed by glucose-6-phosphate 1-dehydrogenase: Dfer_5182.
2) D-Glucono-1,5-lactone 6-phosphate <=> 6-Phospho-D-gluconate. D-Glucono-1,5-lactone 6-phosphate + H2O <=> 6-Phospho-D-gluconate (R02035, EC 3.1.1.31). Catalysed by 6-phosphogluconolactonase: Dfer_5183; 6-phosphogluconolactonase: Dfer_2435, Dfer_3105.
3) 6-Phospho-D-gluconate <=> D-Ribulose 5-phosphate. 6-Phospho-D-gluconate + NADP+ <=> D-Ribulose 5-phosphate + CO2 + NADPH + H+ (R01528, EC 1.1.1.44). Catalysed by 6-phosphogluconate dehydrogenase: Dfer_5181. Alternatively: 6-Phospho-D-gluconate + NAD+ <=> D-Ribulose 5-phosphate + CO2 + NADH + H+ (R10221, EC 1.1.1.343). Catalysed by 6-phosphogluconate dehydrogenase: Dfer_5181.
4) D-Ribulose 5-phosphate <=> D-Xylulose 5-phosphate (R01529, EC 5.1.3.1). Catalysed by ribulose-phosphate 3-epimerase: Dfer_5109.
5) From the product of step 3: D-Ribulose 5-phosphate <=> D-Ribose 5-phosphate. D-Ribose 5-phosphate <=> D-Ribulose 5-phosphate (R01056, EC 5.3.1.6). Catalysed by ribose 5-phosphate isomerase A: Dfer_2177; ribose 5-phosphate isomerase B: Dfer_4874.
6) D-Ribose 5-phosphate + D-Xylulose 5-phosphate <=> Sedoheptulose 7-phosphate + D-Glyceraldehyde 3-phosphate. Sedoheptulose 7-phosphate + D-Glyceraldehyde 3-phosphate <=> D-Ribose 5-phosphate + D-Xylulose 5-phosphate (R01641, EC 2.2.1.1). Catalysed by transketolase: Dfer_2126, Dfer_2127, Dfer_2935, Dfer_2936, Dfer_5103, Dfer_5105.
7) Sedoheptulose 7-phosphate + D-Glyceraldehyde 3-phosphate <=> D-Erythrose 4-phosphate + D-Fructose 6-phosphate (R08575, EC 2.2.1.2). Catalysed by transaldolase: Dfer_5045.
8) D-Erythrose 4-phosphate + D-Xylulose 5-phosphate <=> D-Fructose 6-phosphate + D-Glyceraldehyde 3-phosphate. D-Fructose 6-phosphate + D-Glyceraldehyde 3-phosphate <=> D-Erythrose 4-phosphate + D-Xylulose 5-phosphate (R01067, EC 2.2.1.1). Catalysed by transketolase: Dfer_2126, Dfer_2127, Dfer_2935, Dfer_2936, Dfer_5103, Dfer_5105.
9) D-Fructose 6-phosphate <=> alpha-D-Glucose 6-phosphate. alpha-D-Glucose 6-phosphate <=> D-Fructose 6-phosphate (R13199, EC 5.3.1.9). Catalysed by glucose-6-phosphate isomerase: Dfer_1231.
10) alpha-D-Glucose 6-phosphate <=> beta-D-Glucose 6-phosphate (R02739, EC 5.3.1.9). Catalysed by glucose-6-phosphate isomerase: Dfer_1231.

## Reaction sequence 2
1) D-Galacturonate <=> D-Tagaturonate (R01983, EC 5.3.1.12). Catalysed by glucuronate isomerase: Dfer_4124.
2) D-Tagaturonate <=> D-Altronate. D-Altronate + NAD+ <=> D-Tagaturonate + NADH + H+ (R02555, EC 1.1.1.58). Catalysed by tagaturonate reductase: Dfer_2842, Dfer_4128.
3) D-Altronate <=> 2-Dehydro-3-deoxy-D-gluconate. D-Altronate <=> 2-Dehydro-3-deoxy-D-gluconate + H2O (R01540, EC 4.2.1.7). Catalysed by altronate hydrolase: Dfer_5737.
4) 2-Dehydro-3-deoxy-D-gluconate <=> 2-Dehydro-3-deoxy-6-phospho-D-gluconate. ATP + 2-Dehydro-3-deoxy-D-gluconate <=> ADP + 2-Dehydro-3-deoxy-6-phospho-D-gluconate (R01541, EC 2.7.1.45). Catalysed by 2-dehydro-3-deoxygluconokinase: Dfer_4125.
5) 2-Dehydro-3-deoxy-6-phospho-D-gluconate <=> Pyruvate + D-Glyceraldehyde 3-phosphate. 2-Dehydro-3-deoxy-6-phospho-D-gluconate <=> D-Glyceraldehyde 3-phosphate + Pyruvate (R05605, EC 4.1.2.14). Catalysed by 2-dehydro-3-deoxyphosphogluconate aldolase / (4S)-4-hydroxy-2-oxoglutarate aldolase: Dfer_1016, Dfer_4126.

## Reaction sequence 3
1) Phosphoenolpyruvate + CO2 <=> Oxaloacetate. Orthophosphate + Oxaloacetate <=> H2O + Phosphoenolpyruvate + CO2 (R00345, EC 4.1.1.31). Catalysed by phosphoenolpyruvate carboxylase: Dfer_3929.
2) Oxaloacetate <=> (S)-Malate. (S)-Malate + NAD+ <=> Oxaloacetate + NADH + H+ (R00342, EC 1.1.1.37). Catalysed by malate dehydrogenase: Dfer_4459.

## Reaction sequence 4 (genes listed for only part of it)
1) CO2 + D-Ribulose 1,5-bisphosphate <=> 3-Phospho-D-glycerate. Reaction R00024. No gene is listed for this step.
2) 3-Phospho-D-glycerate <=> 3-Phospho-D-glyceroyl phosphate. ATP + 3-Phospho-D-glycerate <=> ADP + 3-Phospho-D-glyceroyl phosphate (R01512, EC 2.7.2.3). Catalysed by phosphoglycerate kinase: Dfer_2700.
3) 3-Phospho-D-glyceroyl phosphate <=> D-Glyceraldehyde 3-phosphate. D-Glyceraldehyde 3-phosphate + Orthophosphate + NAD+ <=> 3-Phospho-D-glyceroyl phosphate + NADH + H+ (R01061, EC 1.2.1.12). Catalysed by glyceraldehyde 3-phosphate dehydrogenase (phosphorylating): Dfer_1046.
4) D-Glyceraldehyde 3-phosphate <=> Glycerone phosphate (R01015, EC 5.3.1.1). Catalysed by triosephosphate isomerase (TIM): Dfer_3869.
5) D-Glyceraldehyde 3-phosphate + Glycerone phosphate <=> D-Fructose 1,6-bisphosphate. D-Fructose 1,6-bisphosphate <=> Glycerone phosphate + D-Glyceraldehyde 3-phosphate (R01068, EC 4.1.2.13). Catalysed by fructose-bisphosphate aldolase, class II: Dfer_2688, Dfer_5696.
6) D-Fructose 1,6-bisphosphate <=> D-Fructose 6-phosphate. D-Fructose 1,6-bisphosphate + H2O <=> D-Fructose 6-phosphate + Orthophosphate (R00762, EC 3.1.3.11). Catalysed by fructose-1,6-bisphosphatase I: Dfer_4096.
7) D-Fructose 6-phosphate + D-Glyceraldehyde 3-phosphate <=> D-Erythrose 4-phosphate + D-Xylulose 5-phosphate. Reaction R01067 (Dfer_2126, Dfer_2127, Dfer_2935, Dfer_2936, Dfer_5103, Dfer_5105), as in step 8 of reaction sequence 1.
8) D-Erythrose 4-phosphate + Glycerone phosphate <=> Sedoheptulose 1,7-bisphosphate. Sedoheptulose 1,7-bisphosphate <=> Glycerone phosphate + D-Erythrose 4-phosphate (R01829, EC 4.1.2.13). Catalysed by fructose-bisphosphate aldolase, class II: Dfer_2688, Dfer_5696.
9) From the product of step 7: D-Erythrose 4-phosphate + D-Fructose 6-phosphate <=> Sedoheptulose 7-phosphate + D-Glyceraldehyde 3-phosphate. Reaction R08575 (Dfer_5045), as in step 7 of reaction sequence 1.
10) From the product of step 8: Sedoheptulose 1,7-bisphosphate <=> Sedoheptulose 7-phosphate. Reaction R01845. No gene is listed for this step.
11) Sedoheptulose 7-phosphate + D-Glyceraldehyde 3-phosphate <=> D-Ribose 5-phosphate + D-Xylulose 5-phosphate. Reaction R01641 (Dfer_2126, Dfer_2127, Dfer_2935, Dfer_2936, Dfer_5103, Dfer_5105), as in step 6 of reaction sequence 1.
12) D-Ribose 5-phosphate <=> D-Ribulose 5-phosphate. Reaction R01056 (Dfer_2177, Dfer_4874), as in step 5 of reaction sequence 1.
13) From the product of step 11: D-Xylulose 5-phosphate <=> D-Ribulose 5-phosphate. Reaction R01529 (Dfer_5109), as in step 4 of reaction sequence 1.
14) D-Ribulose 5-phosphate <=> D-Ribulose 1,5-bisphosphate. Reaction R01523. No gene is listed for this step.

## Reaction sequence 5 (genes listed for only part of it)
1) Acetyl-CoA <=> Pyruvate. Reaction R01196 or R10866. No gene is listed for this step.
2) Pyruvate <=> Phosphoenolpyruvate. Reaction R00199 or R00206. No gene is listed for this step.
3) Phosphoenolpyruvate <=> Oxaloacetate. Reaction R00345 (Dfer_3929), as in step 1 of reaction sequence 3.
4) Oxaloacetate <=> (S)-Malate. Reaction R00342 (Dfer_4459), as in step 2 of reaction sequence 3.
5) (S)-Malate <=> Fumarate. (S)-Malate <=> Fumarate + H2O (R01082, EC 4.2.1.2). Catalysed by fumarate hydratase, class II: Dfer_2816.
6) Fumarate <=> Succinate. Quinone + Succinate <=> Hydroquinone + Fumarate (R02164, EC 1.3.5.1). Catalysed by succinate dehydrogenase flavoprotein subunit: Dfer_3970; succinate dehydrogenase iron-sulfur subunit: Dfer_3971; succinate dehydrogenase cytochrome b subunit: Dfer_3969.
7) Succinate <=> Succinyl-CoA. ATP + Succinate + CoA <=> ADP + Orthophosphate + Succinyl-CoA (R00405, EC 6.2.1.5). Catalysed by succinyl-CoA synthetase alpha subunit: Dfer_2911; succinyl-CoA synthetase beta subunit: Dfer_2736.
8) Succinyl-CoA <=> 2-Oxoglutarate. Reaction R01197. No gene is listed for this step.
9) 2-Oxoglutarate <=> Isocitrate. Isocitrate + NADP+ <=> 2-Oxoglutarate + CO2 + NADPH + H+ (R00267, EC 1.1.1.42). Catalysed by isocitrate dehydrogenase: Dfer_3730.
10) Isocitrate <=> cis-Aconitate. Isocitrate <=> cis-Aconitate + H2O (R01900, EC 4.2.1.3). Catalysed by aconitate hydratase: Dfer_1208; aconitate hydratase 2 / 2-methylisocitrate dehydratase: Dfer_1209.
11) cis-Aconitate <=> Citrate. Citrate <=> cis-Aconitate + H2O (R01325, EC 4.2.1.3). Catalysed by aconitate hydratase: Dfer_1208; aconitate hydratase 2 / 2-methylisocitrate dehydratase: Dfer_1209.
12) Citrate <=> (3S)-Citryl-CoA. Reaction R01322. No gene is listed for this step.
13) (3S)-Citryl-CoA <=> Oxaloacetate + Acetyl-CoA. Reaction R00354. No gene is listed for this step.

## Reaction sequence 6 (genes listed for only part of it)
1) Glycine <=> L-Serine. 5,10-Methylenetetrahydrofolate + Glycine + H2O <=> Tetrahydrofolate + L-Serine (R00945, EC 2.1.2.1). Catalysed by glycine hydroxymethyltransferase: Dfer_3814.
2) L-Serine <=> Hydroxypyruvate. Reaction R00588. No gene is listed for this step.
3) Hydroxypyruvate <=> D-Glycerate. D-Glycerate + NAD+ <=> Hydroxypyruvate + NADH + H+ (R01388, EC 1.1.1.29). Catalysed by glycerate dehydrogenase: Dfer_4232.
4) D-Glycerate <=> 2-Phospho-D-glycerate. D-Glycerate + ATP <=> 2-Phospho-D-glycerate + ADP (R08572, EC 2.7.1.165). Catalysed by glycerate 2-kinase: Dfer_5030.
5) 2-Phospho-D-glycerate <=> Phosphoenolpyruvate. 2-Phospho-D-glycerate <=> Phosphoenolpyruvate + H2O (R00658, EC 4.2.1.11). Catalysed by enolase 1/2/3: Dfer_4373.
6) Phosphoenolpyruvate <=> Oxaloacetate. Reaction R00345 (Dfer_3929), as in step 1 of reaction sequence 3.
7) Oxaloacetate <=> (S)-Malate. Reaction R00342 (Dfer_4459), as in step 2 of reaction sequence 3.
8) (S)-Malate <=> L-Malyl-CoA. Reaction R01256. No gene is listed for this step.
9) L-Malyl-CoA <=> Glyoxylate. Reaction R00473. No gene is listed for this step.
10) Glyoxylate <=> Glycine. Reaction R00588. No gene is listed for this step.

## Reaction sequence 7 (genes listed for only part of it)
1) Oxaloacetate + Propanoyl-CoA <=> 2-Methylcitrate. Reaction R00931. No gene is listed for this step.
2) 2-Methylcitrate <=> 2-Methyl-trans-aconitate. Reaction R11263. No gene is listed for this step.
3) 2-Methyl-trans-aconitate <=> (Z)-But-2-ene-1,2,3-tricarboxylate. Reaction R11264. No gene is listed for this step.
4) (Z)-But-2-ene-1,2,3-tricarboxylate <=> (2S,3R)-3-Hydroxybutane-1,2,3-tricarboxylate. (2S,3R)-3-Hydroxybutane-1,2,3-tricarboxylate <=> (Z)-But-2-ene-1,2,3-tricarboxylate + H2O (R04425, EC 4.2.1.99). Catalysed by aconitate hydratase 2 / 2-methylisocitrate dehydratase: Dfer_1209; aconitate hydratase A / 2-methylisocitrate dehydratase: Dfer_1208.
5) (2S,3R)-3-Hydroxybutane-1,2,3-tricarboxylate <=> Succinate. Reaction R00409. No gene is listed for this step.
6) Succinate <=> Fumarate. Reaction R02164 (Dfer_3970, Dfer_3971, Dfer_3969), as in step 6 of reaction sequence 5.
7) Fumarate <=> (S)-Malate. Reaction R01082 (Dfer_2816), as in step 5 of reaction sequence 5.
8) (S)-Malate <=> Oxaloacetate. Reaction R00342 (Dfer_4459), as in step 2 of reaction sequence 3. Alternatively: (S)-Malate + Quinone <=> Oxaloacetate + Hydroquinone (R00361, EC 1.1.5.4). Catalysed by malate dehydrogenase (quinone): Dfer_4539.

## Reaction sequence 8 (genes listed for only part of it)
1) Sulfate <=> Adenylyl sulfate. ATP + Sulfate <=> Diphosphate + Adenylyl sulfate (R00529, EC 2.7.7.4). Catalysed by sulfate adenylyltransferase subunit 1: Dfer_2617; sulfate adenylyltransferase subunit 2: Dfer_2616.
2) Adenylyl sulfate <=> 3'-Phosphoadenylyl sulfate. Reaction R00509. No gene is listed for this step.
3) 3'-Phosphoadenylyl sulfate <=> Sulfite. Thioredoxin + 3'-Phosphoadenylyl sulfate <=> Thioredoxin disulfide + Sulfite + Adenosine 3',5'-bisphosphate (R02021, EC 1.8.4.8). Catalysed by phosphoadenosine phosphosulfate reductase: Dfer_2615.
4) Sulfite <=> Hydrogen sulfide. Hydrogen sulfide + 3 NADP+ + 3 H2O <=> Sulfite + 3 NADPH + 3 H+ (R00858, EC 1.8.1.2). Catalysed by sulfite reductase (NADPH) flavoprotein alpha-component: Dfer_1665. Alternatively: Hydrogen sulfide + 6 Oxidized ferredoxin + 3 H2O <=> Sulfite + 6 Reduced ferredoxin + 6 H+ (R00859, EC 1.8.7.1). Catalysed by sulfite reductase (ferredoxin): Dfer_2618.

## Reaction sequence 9 (genes listed for only part of it)
1) Phosphoenolpyruvate <=> (2R)-O-Phospho-3-sulfolactate. (2R)-O-Phospho-3-sulfolactate <=> Sulfite + Phosphoenolpyruvate (R07476, EC 4.4.1.19). Catalysed by phosphosulfolactate synthase: Dfer_4445.
2) (2R)-O-Phospho-3-sulfolactate <=> (2R)-3-Sulfolactate. (2R)-O-Phospho-3-sulfolactate + H2O <=> (2R)-3-Sulfolactate + Orthophosphate (R05789, EC 3.1.3.71). Catalysed by 2-phosphosulfolactate phosphatase: Dfer_4549.
3) (2R)-3-Sulfolactate <=> 3-Sulfopyruvate. (2R)-3-Sulfolactate + NAD+ <=> 3-Sulfopyruvate + NADH + H+ (R07136, EC 1.1.1.37). Catalysed by malate dehydrogenase: Dfer_4459.
4) 3-Sulfopyruvate <=> Sulfoacetaldehyde. Reaction R05774. No gene is listed for this step.
5) Sulfoacetaldehyde <=> Coenzyme M. Reaction R09153. No gene is listed for this step.

## Reaction sequence 10
1) Nitrate <=> Nitrite. Nitrite + H2O + 2 Oxidized ferredoxin <=> Nitrate + 2 Reduced ferredoxin (R00791, EC 1.7.7.2). Catalysed by ferredoxin-nitrate reductase: Dfer_2062.
2) Nitrite <=> Ammonia. Ammonia + 3 NAD+ + 2 H2O <=> Nitrite + 3 NADH + 3 H+ (R00787, EC 1.7.1.15). Catalysed by nitrite reductase (NADH) large subunit: Dfer_2058; nitrite reductase (NADH) small subunit: Dfer_2057.

## Further reactions
  Acetyl-CoA <=> Malonyl-CoA. ATP + Acetyl-CoA + HCO3- <=> ADP + Orthophosphate + Malonyl-CoA (R00742, EC 6.4.1.2). Catalysed by acetyl-CoA carboxylase, biotin carboxylase subunit: Dfer_4148; acetyl-CoA carboxylase carboxyl transferase subunit alpha: Dfer_5619; acetyl-CoA carboxylase carboxyl transferase subunit beta: Dfer_3482; acetyl-CoA carboxylase biotin carboxyl carrier protein: Dfer_4149.
  Propanoyl-CoA <=> (S)-Methylmalonyl-CoA. ATP + Propanoyl-CoA + HCO3- <=> ADP + Orthophosphate + (S)-Methylmalonyl-CoA (R01859, EC 6.4.1.3). Catalysed by propionyl-CoA carboxylase beta subunit: Dfer_2974.
  (S)-Methylmalonyl-CoA <=> (R)-Methylmalonyl-CoA. (R)-Methylmalonyl-CoA <=> (S)-Methylmalonyl-CoA (R02765, EC 5.1.99.1). Catalysed by methylmalonyl-CoA/ethylmalonyl-CoA epimerase: Dfer_3197.
  (R)-Methylmalonyl-CoA <=> Succinyl-CoA (R00833, EC 5.4.99.2). Catalysed by methylmalonyl-CoA mutase: Dfer_5804.
  (S)-3-Hydroxybutanoyl-CoA <=> Acetoacetyl-CoA. (S)-3-Hydroxybutanoyl-CoA + NAD+ <=> Acetoacetyl-CoA + NADH + H+ (R01975, EC 1.1.1.35). Catalysed by 3-hydroxyacyl-CoA dehydrogenase: Dfer_3526.
  Acetoacetyl-CoA <=> Acetyl-CoA. 2 Acetyl-CoA <=> CoA + Acetoacetyl-CoA (R00238, EC 2.3.1.16, 2.3.1.9). Catalysed by acetyl-CoA C-acetyltransferase: Dfer_2430; acetyl-CoA acyltransferase: Dfer_3553.
  Catechol <=> 2-Hydroxymuconate semialdehyde. Catechol + Oxygen <=> 2-Hydroxymuconate semialdehyde (R00816, EC 1.13.11.2). Catalysed by catechol 2,3-dioxygenase: Dfer_0290.
  4-Methylcatechol <=> 2-Hydroxy-5-methyl-cis,cis-muconic semialdehyde. 4-Methylcatechol + Oxygen <=> 2-Hydroxy-5-methyl-cis,cis-muconic semialdehyde (R05295, EC 1.13.11.2). Catalysed by catechol 2,3-dioxygenase: Dfer_0290.
  (2S)-Ethylmalonyl-CoA <=> (2R)-Ethylmalonyl-CoA (R09979, EC 5.1.99.1). Catalysed by methylmalonyl-CoA/ethylmalonyl-CoA epimerase: Dfer_3197.
  Oxaloacetate + Acetyl-CoA <=> Citrate. Citrate + CoA <=> Acetyl-CoA + H2O + Oxaloacetate (R00351, EC 2.3.3.1). Catalysed by citrate synthase: Dfer_0554.
  Isocitrate <=> Oxalosuccinate. Isocitrate + NADP+ <=> Oxalosuccinate + NADPH + H+ (R01899, EC 1.1.1.42). Catalysed by isocitrate dehydrogenase: Dfer_3730.
  Oxalosuccinate <=> 2-Oxoglutarate. Oxalosuccinate <=> 2-Oxoglutarate + CO2 (R00268, EC 1.1.1.42). Catalysed by isocitrate dehydrogenase: Dfer_3730.
  2-Oxoglutarate <=> L-Glutamate. L-Glutamate + NADP+ + H2O <=> 2-Oxoglutarate + Ammonia + NADPH + H+ (R00248, EC 1.4.1.13, 1.4.1.3, 1.4.1.4). Catalysed by glutamate dehydrogenase (NAD(P)+): Dfer_3400; glutamate dehydrogenase (NADP+): Dfer_2214; glutamate synthase (NADPH) large chain: Dfer_5479; glutamate synthase (NADPH) small chain: Dfer_5478.
  (S)-2-Hydroxyglutarate <=> 2-Oxoglutarate. (S)-2-Hydroxyglutarate + Quinone <=> 2-Oxoglutarate + Hydroquinone (R12217, EC 1.1.5.13). Catalysed by (S)-2-hydroxyglutarate dehydrogenase: Dfer_3598.
  Glutaryl-CoA <=> Crotonoyl-CoA. Glutaryl-CoA + Electron-transferring flavoprotein <=> Crotonoyl-CoA + Reduced electron-transferring flavoprotein + CO2 (R02488, EC 1.3.8.6). Catalysed by glutaryl-CoA dehydrogenase: Dfer_2638, Dfer_5685.
  L-2-Aminoadipate 6-semialdehyde <=> L-2-Aminoadipate (R13037). Catalysed by L-aminoadipate-semialdehyde dehydrogenase: Dfer_5034.
  Phenylacetic acid <=> Phenylacetyl-CoA. ATP + Phenylacetic acid + CoA <=> AMP + Diphosphate + Phenylacetyl-CoA (R02539, EC 6.2.1.30). Catalysed by phenylacetate-CoA ligase: Dfer_5790.
  Phenylacetyl-CoA <=> 2-(1,2-Epoxy-1,2-dihydrophenyl)acetyl-CoA. Phenylacetyl-CoA + Oxygen + NADPH + H+ <=> 2-(1,2-Epoxy-1,2-dihydrophenyl)acetyl-CoA + H2O + NADP+ (R09838, EC 1.14.13.149). Catalysed by ring-1,2-phenylacetyl-CoA epoxidase subunit PaaE: Dfer_3723.
  2-(1,2-Epoxy-1,2-dihydrophenyl)acetyl-CoA <=> 2-Oxepin-2(3H)-ylideneacetyl-CoA (R09837, EC 5.3.3.18). Catalysed by 2-(1,2-epoxy-1,2-dihydrophenyl)acetyl-CoA isomerase: Dfer_4217.
  3-Oxo-5,6-dehydrosuberyl-CoA <=> 5-Carboxy-2-pentenoyl-CoA. 3-Oxo-5,6-dehydrosuberyl-CoA + CoA <=> 5-Carboxy-2-pentenoyl-CoA + Acetyl-CoA (R09839, EC 2.3.1.223). Catalysed by 2-(1,2-epoxy-1,2-dihydrophenyl)acetyl-CoA isomerase: Dfer_4217.
  (3S)-3-Hydroxyadipyl-CoA <=> 3-Oxoadipyl-CoA. (3S)-3-Hydroxyadipyl-CoA + NAD+ <=> 3-Oxoadipyl-CoA + NADH + H+ (R06941, EC 1.1.1.157). Catalysed by 3-hydroxybutyryl-CoA dehydrogenase: Dfer_1891, Dfer_5650.
  3-Oxoadipyl-CoA <=> Succinyl-CoA. Succinyl-CoA + Acetyl-CoA <=> CoA + 3-Oxoadipyl-CoA (R00829, EC 2.3.1.16). Catalysed by acetyl-CoA acyltransferase: Dfer_3553.
  Coenzyme M 7-mercaptoheptanoylthreonine-phosphate heterodisulfide <=> Coenzyme B + Coenzyme M. Coenzyme M 7-mercaptoheptanoylthreonine-phosphate heterodisulfide + Dihydromethanophenazine <=> Coenzyme B + Coenzyme M + Methanophenazine (R04540, EC 1.8.98.1). Catalysed by heterodisulfide reductase subunit D: Dfer_4016.
  Acetate <=> Acetyl-CoA. ATP + Acetate + CoA <=> AMP + Diphosphate + Acetyl-CoA (R00235, EC 6.2.1.1). Catalysed by acetyl-CoA synthetase: Dfer_4994.
  10-Formyltetrahydrofolate <=> 5,10-Methenyltetrahydrofolate. 5,10-Methenyltetrahydrofolate + H2O <=> 10-Formyltetrahydrofolate + H+ (R01655, EC 3.5.4.9). Catalysed by methylenetetrahydrofolate dehydrogenase (NADP+) / methenyltetrahydrofolate cyclohydrolase: Dfer_1212.
  5,10-Methenyltetrahydrofolate <=> 5,10-Methylenetetrahydrofolate. 5,10-Methylenetetrahydrofolate + NADP+ <=> 5,10-Methenyltetrahydrofolate + NADPH (R01220, EC 1.5.1.5). Catalysed by methylenetetrahydrofolate dehydrogenase (NADP+) / methenyltetrahydrofolate cyclohydrolase: Dfer_1212.
  5,10-Methylenetetrahydrofolate <=> 5-Methyltetrahydrofolate. 5-Methyltetrahydrofolate + NAD+ <=> 5,10-Methylenetetrahydrofolate + NADH + H+ (R07168, EC 1.5.1.54). Catalysed by methylenetetrahydrofolate reductase (NADH): Dfer_2651.
  D-Galactonate <=> 2-Dehydro-3-deoxy-D-galactonate. D-Galactonate <=> 2-Dehydro-3-deoxy-D-galactonate + H2O (R03033, EC 4.2.1.6). Catalysed by galactonate dehydratase: Dfer_0586, Dfer_1010, Dfer_1011, Dfer_5256.
  L-Aspartate <=> 4-Phospho-L-aspartate. ATP + L-Aspartate <=> ADP + 4-Phospho-L-aspartate (R00480, EC 2.7.2.4). Catalysed by aspartate kinase: Dfer_3817; bifunctional aspartokinase / homoserine dehydrogenase 1: Dfer_3152.
  4-Phospho-L-aspartate <=> L-Aspartate 4-semialdehyde. L-Aspartate 4-semialdehyde + Orthophosphate + NADP+ <=> 4-Phospho-L-aspartate + NADPH + H+ (R02291, EC 1.2.1.11). Catalysed by aspartate-semialdehyde dehydrogenase: Dfer_3732.
  L-Xylulose 5-phosphate <=> L-Ribulose 5-phosphate. L-Ribulose 5-phosphate <=> L-Xylulose 5-phosphate (R03244, EC 5.1.3.22). Catalysed by L-ribulose-5-phosphate 3-epimerase: Dfer_2872.
  L-Ribulose 5-phosphate <=> D-Xylulose 5-phosphate (R05850, EC 5.1.3.4). Catalysed by L-ribulose-5-phosphate 4-epimerase: Dfer_2396.
  3-Oxopropanoate <=> Acetyl-CoA. 3-Oxopropanoate + CoA + NAD+ <=> Acetyl-CoA + CO2 + NADH + H+ (R00705, EC 1.2.1.18, 1.2.1.27). Catalysed by malonate-semialdehyde dehydrogenase (acetylating) / methylmalonate-semialdehyde dehydrogenase: Dfer_5699.
  3-Oxopropanoate <=> Acetyl-CoA. 3-Oxopropanoate + CoA + NADP+ <=> Acetyl-CoA + CO2 + NADPH + H+ (R00706, EC 1.2.1.18). Catalysed by malonate-semialdehyde dehydrogenase (acetylating) / methylmalonate-semialdehyde dehydrogenase: Dfer_5699.
  D-Fructose 6-phosphate <=> D-Fructose 1,6-bisphosphate. ATP + D-Fructose 6-phosphate <=> ADP + D-Fructose 1,6-bisphosphate (R00756, EC 2.7.1.11). Catalysed by 6-phosphofructokinase 1: Dfer_3102; 6-phosphofructokinase 2: Dfer_4571.
  (S)-Malate <=> Pyruvate + CO2. (S)-Malate + NADP+ <=> Pyruvate + CO2 + NADPH + H+ (R00216, EC 1.1.1.40). Catalysed by malate dehydrogenase (oxaloacetate-decarboxylating)(NADP+): Dfer_0248.
  Thiosulfate <=> Sulfate. Thiosulfate + 5 H2O + 8 Ferricytochrome c <=> 2 Sulfate + 8 Ferrocytochrome c + 10 H+ (R10151). Catalysed by sulfane dehydrogenase subunit SoxC: Dfer_1615; S-disulfanyl-L-cysteine oxidoreductase SoxD: Dfer_1616.
  Nitrous oxide <=> Nitrogen. Nitrogen + 2 Ferricytochrome c + H2O <=> Nitrous oxide + 2 Ferrocytochrome c + 2 H+ (R02804, EC 1.7.2.4). Catalysed by nitrous-oxide reductase: Dfer_0693.
  Acetaldehyde <=> Acetate. Acetaldehyde + NADP+ + H2O <=> Acetate + NADPH + H+ (R00711, EC 1.2.1.-). Catalysed by aldehyde dehydrogenase: Dfer_0072.
  Glycolate <=> Glyoxylate. Glycolate + NAD+ <=> Glyoxylate + NADH + H+ (R00717, EC 1.1.1.29). Catalysed by glycerate dehydrogenase: Dfer_4232.
  Succinate <=> Succinyl-CoA. Succinyl-CoA + Acetate <=> Acetyl-CoA + Succinate (R10343, EC 2.8.3.18). Catalysed by succinyl-CoA:acetate CoA-transferase: Dfer_2213.
  Fumarate + Acetoacetate <=> 4-Fumarylacetoacetate. Acetoacetate + Fumarate <=> 4-Fumarylacetoacetate + H2O (R01364, EC 3.7.1.2). Catalysed by fumarylacetoacetase: Dfer_2109.
  Pyruvate <=> Phosphoenolpyruvate. ATP + Pyruvate <=> ADP + Phosphoenolpyruvate (R00200, EC 2.7.1.40). Catalysed by pyruvate kinase: Dfer_3378.

The pathway described above: Microbial metabolism in diverse environments - Dyadobacter fermentans
KEGG pathway dfe01120
Class: Pathway map
